superpathway of phospholipid biosynthesis II (plants) in an organism or community that the file does not name
Subsystem of Mergem of draft translated to metanetx (mergem v1.1.0) (natJimenez/eukaryo_methods), a genome-scale metabolic model of an organism or community that the file does not name. It holds 3 reactions and 5 genes.
The model file names no subsystems; reactions are grouped by the subsystem or pathway that their identifiers have in BiGG, VMH, KEGG or MetaCyc, so a group may be only a fragment of its pathway.

- a CDP-diacylglycerol + myo-inositol → a 1-phosphatidyl-1D-myo-inositol + CMP + H+ in the cytosol. phosphatidylinositol synthase, encoded by gp_EGW__ZERO____NINE____EIGHT____EIGHT____TWO______FOUR____SIX______ONE__ or gp_EGW__ZERO____NINE____EIGHT____SEVEN____NINE______FOUR____SIX______ONE__.
- a CDP-diacylglycerol + L-serine → CMP + a 3-sn-phosphatidyl-L-serine + H+ in the cytosol. CDP-diacylglycerol-serine O-phosphatidyltransferase, encoded by gp_EGW__ZERO____TWO____SIX____NINE____EIGHT______FOUR____SIX______ONE__ or gp_EGW__ZERO____EIGHT____ONE____FIVE____ZERO______FOUR____SIX______ONE__ or gp_EGW__ZERO____FIVE____FIVE____TWO____SEVEN______FOUR____SIX______ONE__.
- L-serine + an L-1-phosphatidylethanolamine ⇌ a 3-sn-phosphatidyl-L-serine + ethanolamine in the cytosol. L-serine-phosphatidylethanolamine phosphatidyltransferase, encoded by gp_EGW__ZERO____TWO____SIX____NINE____EIGHT______FOUR____SIX______ONE__ or gp_EGW__ZERO____FIVE____FIVE____TWO____SEVEN______FOUR____SIX______ONE__.

Genes: gp_EGW__ZERO____NINE____EIGHT____EIGHT____TWO______FOUR____SIX______ONE__, gp_EGW__ZERO____NINE____EIGHT____SEVEN____NINE______FOUR____SIX______ONE__, gp_EGW__ZERO____TWO____SIX____NINE____EIGHT______FOUR____SIX______ONE__, gp_EGW__ZERO____EIGHT____ONE____FIVE____ZERO______FOUR____SIX______ONE__, gp_EGW__ZERO____FIVE____FIVE____TWO____SEVEN______FOUR____SIX______ONE__